Biosynthesis of secondary metabolites - Haemophilus influenzae C486 (part 1 of 2)
KEGG pathway hic01110
Organism: Haemophilus influenzae C486 (Prokaryotes > Bacteria > other Gammaproteobacteria > Haemophilus)
Projected from a reference pathway through KEGG orthologs, so not all of it need apply to this organism.
Class: Pathway map

## Valine/isoleucine biosynthesis, pyruvate => valine / 2-oxobutanoate => isoleucine (module M00019, complete in this genome)
Step 1: Pyruvate <=> (S)-2-Acetolactate. (S)-2-Acetolactate + CO2 <=> 2 Pyruvate (R00226, EC 2.2.1.6). Catalysed by acetolactate synthase I/II/III large subunit: ilvG (NTHIC486_00246), ilvI (NTHIC486_01123); acetolactate synthase I/III small subunit: ilvH (NTHIC486_01124).
Step 2: (S)-2-Acetolactate <=> 3-Hydroxy-3-methyl-2-oxobutanoic acid (R05071, EC 1.1.1.86). Catalysed by ketol-acid reductoisomerase: ilvC (NTHIC486_00299).
Step 3: 3-Hydroxy-3-methyl-2-oxobutanoic acid <=> (R)-2,3-Dihydroxy-3-methylbutanoate. (R)-2,3-Dihydroxy-3-methylbutanoate + NADP+ <=> 3-Hydroxy-3-methyl-2-oxobutanoic acid + NADPH + H+ (R04440, EC 1.1.1.86). Catalysed by ketol-acid reductoisomerase: ilvC.
Alternative to steps 2-3: (S)-2-Acetolactate => (R)-2,3-Dihydroxy-3-methylbutanoate. (R)-2,3-Dihydroxy-3-methylbutanoate + NADP+ <=> (S)-2-Acetolactate + NADPH + H+ (R04439, EC 1.1.1.86). Catalysed by ketol-acid reductoisomerase: ilvC.
Step 4: (R)-2,3-Dihydroxy-3-methylbutanoate <=> 3-Methyl-2-oxobutanoic acid. (R)-2,3-Dihydroxy-3-methylbutanoate <=> 3-Methyl-2-oxobutanoic acid + H2O (R04441, EC 4.2.1.9). Catalysed by dihydroxy-acid dehydratase: ilvD (NTHIC486_00245).
Step 5: 3-Methyl-2-oxobutanoic acid <=> L-Valine. L-Valine + 2-Oxoglutarate <=> 3-Methyl-2-oxobutanoic acid + L-Glutamate (R01214, EC 2.6.1.42). Catalysed by branched-chain amino acid aminotransferase: ilvE (NTHIC486_01552).
Step 6: New starting compound: 2-Oxobutanoate <=> (S)-2-Aceto-2-hydroxybutanoate. Pyruvate + 2-Oxobutanoate <=> (S)-2-Aceto-2-hydroxybutanoate + CO2 (R08648, EC 2.2.1.6). Catalysed by acetolactate synthase I/II/III large subunit: ilvG, ilvI; acetolactate synthase I/III small subunit: ilvH.
Step 7: (S)-2-Aceto-2-hydroxybutanoate <=> (R)-3-Hydroxy-3-methyl-2-oxopentanoate (R05069, EC 1.1.1.86). Catalysed by ketol-acid reductoisomerase: ilvC.
Step 8: (R)-3-Hydroxy-3-methyl-2-oxopentanoate <=> (R)-2,3-Dihydroxy-3-methylpentanoate. (R)-2,3-Dihydroxy-3-methylpentanoate + NADP+ <=> (R)-3-Hydroxy-3-methyl-2-oxopentanoate + NADPH + H+ (R05068, EC 1.1.1.86). Catalysed by ketol-acid reductoisomerase: ilvC.
Step 9: (R)-2,3-Dihydroxy-3-methylpentanoate <=> (S)-3-Methyl-2-oxopentanoic acid. (R)-2,3-Dihydroxy-3-methylpentanoate <=> (S)-3-Methyl-2-oxopentanoic acid + H2O (R05070, EC 4.2.1.9). Catalysed by dihydroxy-acid dehydratase: ilvD.
Step 10: (S)-3-Methyl-2-oxopentanoic acid <=> L-Isoleucine. L-Isoleucine + 2-Oxoglutarate <=> (S)-3-Methyl-2-oxopentanoic acid + L-Glutamate (R02199, EC 2.6.1.42). Catalysed by branched-chain amino acid aminotransferase: ilvE.

## Histidine biosynthesis, PRPP => histidine (module M00026, complete in this genome)
Step 1: 5-Phospho-alpha-D-ribose 1-diphosphate <=> 1-(5-Phospho-D-ribosyl)-ATP. 1-(5-Phospho-D-ribosyl)-ATP + Diphosphate <=> ATP + 5-Phospho-alpha-D-ribose 1-diphosphate (R01071, EC 2.4.2.17). Catalysed by ATP phosphoribosyltransferase: hisG (NTHIC486_00518).
Step 2: 1-(5-Phospho-D-ribosyl)-ATP <=> Phosphoribosyl-AMP. 1-(5-Phospho-D-ribosyl)-ATP + H2O <=> Phosphoribosyl-AMP + Diphosphate (R04035, EC 3.6.1.31). Catalysed by phosphoribosyl-AMP cyclohydrolase / phosphoribosyl-ATP pyrophosphohydrolase: hisE (NTHIC486_00511).
Step 3: Phosphoribosyl-AMP <=> 5-(5-Phospho-D-ribosylaminoformimino)-1-(5-phosphoribosyl)-imidazole-4-carboxamide. Phosphoribosyl-AMP + H2O <=> 5-(5-Phospho-D-ribosylaminoformimino)-1-(5-phosphoribosyl)-imidazole-4-carboxamide (R04037, EC 3.5.4.19). Catalysed by phosphoribosyl-AMP cyclohydrolase / phosphoribosyl-ATP pyrophosphohydrolase: hisE.
Step 4: 5-(5-Phospho-D-ribosylaminoformimino)-1-(5-phosphoribosyl)-imidazole-4-carboxamide <=> N-(5'-Phospho-D-1'-ribulosylformimino)-5-amino-1-(5''-phospho-D-ribosyl)-4-imidazolecarboxamide (R04640, EC 5.3.1.16). Catalysed by phosphoribosylformimino-5-aminoimidazole carboxamide ribotide isomerase: hisA (NTHIC486_00513).
Step 5: N-(5'-Phospho-D-1'-ribulosylformimino)-5-amino-1-(5''-phospho-D-ribosyl)-4-imidazolecarboxamide <=> D-erythro-1-(Imidazol-4-yl)glycerol 3-phosphate. N-(5'-Phospho-D-1'-ribulosylformimino)-5-amino-1-(5''-phospho-D-ribosyl)-4-imidazolecarboxamide + L-Glutamine <=> D-erythro-1-(Imidazol-4-yl)glycerol 3-phosphate + 1-(5'-Phosphoribosyl)-5-amino-4-imidazolecarboxamide + L-Glutamate (R04558, EC 4.3.2.10). Catalysed by imidazole glycerol-phosphate synthase subunit HisF: hisF (NTHIC486_00512); imidazole glycerol-phosphate synthase subunit HisH: hisH (NTHIC486_00514).
Step 6: D-erythro-1-(Imidazol-4-yl)glycerol 3-phosphate <=> 3-(Imidazol-4-yl)-2-oxopropyl phosphate. D-erythro-1-(Imidazol-4-yl)glycerol 3-phosphate <=> 3-(Imidazol-4-yl)-2-oxopropyl phosphate + H2O (R03457, EC 4.2.1.19). Catalysed by imidazoleglycerol-phosphate dehydratase / histidinol-phosphatase: hisB (NTHIC486_00515).
Step 7: 3-(Imidazol-4-yl)-2-oxopropyl phosphate <=> L-Histidinol phosphate. L-Histidinol phosphate + 2-Oxoglutarate <=> 3-(Imidazol-4-yl)-2-oxopropyl phosphate + L-Glutamate (R03243, EC 2.6.1.9). Catalysed by histidinol-phosphate aminotransferase: hisC (NTHIC486_00516), hisC2 (NTHIC486_01577).
Step 8: L-Histidinol phosphate <=> L-Histidinol. L-Histidinol phosphate + H2O <=> L-Histidinol + Orthophosphate (R03013, EC 3.1.3.15). Catalysed by imidazoleglycerol-phosphate dehydratase / histidinol-phosphatase: hisB.
Step 9: L-Histidinol <=> L-Histidinal. L-Histidinol + NAD+ <=> L-Histidinal + NADH + H+ (R03012, EC 1.1.1.23). Catalysed by histidinol dehydrogenase: hisD (NTHIC486_00517).
Step 10: L-Histidinal <=> L-Histidine. L-Histidinal + H2O + NAD+ <=> L-Histidine + NADH + H+ (R01163, EC 1.1.1.23). Catalysed by histidinol dehydrogenase: hisD.

## Shikimate pathway, phosphoenolpyruvate + erythrose-4P => chorismate (module M00022, complete in this genome)
Step 1: Phosphoenolpyruvate + D-Erythrose 4-phosphate <=> 2-Dehydro-3-deoxy-D-arabino-heptonate 7-phosphate. Phosphoenolpyruvate + D-Erythrose 4-phosphate + H2O <=> 2-Dehydro-3-deoxy-D-arabino-heptonate 7-phosphate + Orthophosphate (R01826, EC 2.5.1.54). Catalysed by 3-deoxy-7-phosphoheptulonate synthase: aroG (NTHIC486_01160).
Step 2: 2-Dehydro-3-deoxy-D-arabino-heptonate 7-phosphate <=> 3-Dehydroquinate. 2-Dehydro-3-deoxy-D-arabino-heptonate 7-phosphate <=> 3-Dehydroquinate + Orthophosphate (R03083, EC 4.2.3.4). Catalysed by 3-dehydroquinate synthase: aroB (NTHIC486_00823).
Step 3: 3-Dehydroquinate <=> 3-Dehydroshikimate. 3-Dehydroquinate <=> 3-Dehydroshikimate + H2O (R03084, EC 4.2.1.10). Catalysed by 3-dehydroquinate dehydratase II: aroQ (NTHIC486_00004).
Step 4: 3-Dehydroshikimate <=> Shikimate. Shikimate + NADP+ <=> 3-Dehydroshikimate + NADPH + H+ (R02413, EC 1.1.1.25). Catalysed by shikimate dehydrogenase: aroE (NTHIC486_00340).
Step 5: Shikimate <=> Shikimate 3-phosphate. ATP + Shikimate <=> ADP + Shikimate 3-phosphate (R02412, EC 2.7.1.71). Catalysed by shikimate kinase: aroK (NTHIC486_00824).
Step 6: Shikimate 3-phosphate <=> 5-O-(1-Carboxyvinyl)-3-phosphoshikimate. Phosphoenolpyruvate + Shikimate 3-phosphate <=> Orthophosphate + 5-O-(1-Carboxyvinyl)-3-phosphoshikimate (R03460, EC 2.5.1.19). Catalysed by 3-phosphoshikimate 1-carboxyvinyltransferase: aroA (NTHIC486_01119).
Step 7: 5-O-(1-Carboxyvinyl)-3-phosphoshikimate <=> Chorismate. 5-O-(1-Carboxyvinyl)-3-phosphoshikimate <=> Chorismate + Orthophosphate (R01714, EC 4.2.3.5). Catalysed by chorismate synthase: aroC (NTHIC486_00835).

## Tryptophan biosynthesis, chorismate => tryptophan (module M00023, complete in this genome)
Step 1: Chorismate <=> Anthranilate. Chorismate + Ammonia <=> Anthranilate + Pyruvate + H2O (R00985, EC 4.1.3.27). Catalysed by anthranilate synthase component I: trpE (NTHIC486_01319); anthranilate synthase component II: trpG_1 (NTHIC486_01318). Alternatively: Chorismate + L-Glutamine <=> Anthranilate + Pyruvate + L-Glutamate (R00986, EC 4.1.3.27). Catalysed by anthranilate synthase component I: trpE; anthranilate synthase component II: trpG_1.
Step 2: Anthranilate <=> N-(5-Phospho-D-ribosyl)anthranilate. N-(5-Phospho-D-ribosyl)anthranilate + Diphosphate <=> Anthranilate + 5-Phospho-alpha-D-ribose 1-diphosphate (R01073, EC 2.4.2.18). Catalysed by anthranilate phosphoribosyltransferase: trpD (NTHIC486_01316).
Step 3: N-(5-Phospho-D-ribosyl)anthranilate <=> 1-(2-Carboxyphenylamino)-1-deoxy-D-ribulose 5-phosphate (R03509, EC 5.3.1.24). Catalysed by indole-3-glycerol phosphate synthase / phosphoribosylanthranilate isomerase: trpC (NTHIC486_01315).
Step 4: 1-(2-Carboxyphenylamino)-1-deoxy-D-ribulose 5-phosphate <=> Indoleglycerol phosphate. 1-(2-Carboxyphenylamino)-1-deoxy-D-ribulose 5-phosphate <=> Indoleglycerol phosphate + CO2 + H2O (R03508, EC 4.1.1.48). Catalysed by indole-3-glycerol phosphate synthase / phosphoribosylanthranilate isomerase: trpC.
Step 5: Indoleglycerol phosphate <=> L-Tryptophan. L-Serine + Indoleglycerol phosphate <=> L-Tryptophan + D-Glyceraldehyde 3-phosphate + H2O (R02722, EC 4.2.1.20). Catalysed by tryptophan synthase alpha chain: trpA (NTHIC486_01279); tryptophan synthase beta chain: trpB (NTHIC486_01280).

## Threonine biosynthesis, aspartate => homoserine => threonine (module M00018, complete in this genome)
Step 1: L-Aspartate <=> 4-Phospho-L-aspartate. ATP + L-Aspartate <=> ADP + 4-Phospho-L-aspartate (R00480, EC 2.7.2.4). Catalysed by bifunctional aspartokinase / homoserine dehydrogenase 1: thrA (NTHIC486_00948).
Step 2: 4-Phospho-L-aspartate <=> L-Aspartate 4-semialdehyde. L-Aspartate 4-semialdehyde + Orthophosphate + NADP+ <=> 4-Phospho-L-aspartate + NADPH + H+ (R02291, EC 1.2.1.11). Catalysed by aspartate-semialdehyde dehydrogenase: asd (NTHIC486_00351).
Step 3: L-Aspartate 4-semialdehyde <=> L-Homoserine. L-Homoserine + NAD+ <=> L-Aspartate 4-semialdehyde + NADH + H+ (R01773, EC 1.1.1.3). Catalysed by bifunctional aspartokinase / homoserine dehydrogenase 1: thrA. Alternatively: L-Homoserine + NADP+ <=> L-Aspartate 4-semialdehyde + NADPH + H+ (R01775, EC 1.1.1.3). Catalysed by bifunctional aspartokinase / homoserine dehydrogenase 1: thrA.
Step 4: L-Homoserine <=> O-Phospho-L-homoserine. ATP + L-Homoserine <=> ADP + O-Phospho-L-homoserine (R01771, EC 2.7.1.39). Catalysed by homoserine kinase: thrB (NTHIC486_00949).
Step 5: O-Phospho-L-homoserine <=> L-Threonine. O-Phospho-L-homoserine + H2O <=> L-Threonine + Orthophosphate (R01466, EC 4.2.3.1). Catalysed by threonine synthase: thrC (NTHIC486_00950).

## Leucine biosynthesis, 2-oxoisovalerate => 2-oxoisocaproate (module M00432, complete in this genome)
Step 1: 3-Methyl-2-oxobutanoic acid + Acetyl-CoA <=> alpha-Isopropylmalate. alpha-Isopropylmalate + CoA <=> Acetyl-CoA + 3-Methyl-2-oxobutanoic acid + H2O (R01213, EC 2.3.3.13). Catalysed by 2-isopropylmalate synthase: leuA (NTHIC486_01781).
Step 2: alpha-Isopropylmalate <=> (2R,3S)-3-Isopropylmalate. alpha-Isopropylmalate <=> 2-Isopropylmaleate + H2O (R03968, EC 4.2.1.33). Catalysed by 3-isopropylmalate/(R)-2-methylmalate dehydratase large subunit: leuC (NTHIC486_01779); 3-isopropylmalate/(R)-2-methylmalate dehydratase small subunit: leuD1 (NTHIC486_01778). Then: (2R,3S)-3-Isopropylmalate <=> 2-Isopropylmaleate + H2O (R04001, EC 4.2.1.33). Catalysed by 3-isopropylmalate/(R)-2-methylmalate dehydratase large subunit: leuC; 3-isopropylmalate/(R)-2-methylmalate dehydratase small subunit: leuD1.
Step 3: (2R,3S)-3-Isopropylmalate => 4-Methyl-2-oxopentanoate. (2R,3S)-3-Isopropylmalate + NAD+ <=> (2S)-2-Isopropyl-3-oxosuccinate + NADH + H+ (R04426, EC 1.1.1.85). Catalysed by 3-isopropylmalate dehydrogenase: leuB (NTHIC486_01780). Then: 4-Methyl-2-oxopentanoate + CO2 <=> (2S)-2-Isopropyl-3-oxosuccinate (R01652). Non-enzymatic.

## Cysteine biosynthesis, serine => cysteine (module M00021, complete in this genome)
Step 1: L-Serine <=> O-Acetyl-L-serine. L-Serine + Acetyl-CoA <=> O-Acetyl-L-serine + CoA (R00586, EC 2.3.1.30). Catalysed by serine O-acetyltransferase: cysE (NTHIC486_00785).
Step 2: O-Acetyl-L-serine + Hydrogen sulfide <=> L-Cysteine. O-Acetyl-L-serine + Hydrogen sulfide <=> L-Cysteine + Acetate (R00897, EC 2.5.1.47). Catalysed by cysteine synthase: cysK (NTHIC486_01690).

## Riboflavin biosynthesis, plants and bacteria, GTP => riboflavin/FMN/FAD (module M00125, partly present)
Step 1: GTP <=> 2,5-Diamino-6-(5-phospho-D-ribosylamino)pyrimidin-4(3H)-one. GTP + 4 H2O <=> Formate + 2,5-Diamino-6-(5-phospho-D-ribosylamino)pyrimidin-4(3H)-one + 2 Orthophosphate (R00425, EC 3.5.4.25). Catalysed by GTP cyclohydrolase II: ribA (NTHIC486_00820).
Step 2: 2,5-Diamino-6-(5-phospho-D-ribosylamino)pyrimidin-4(3H)-one <=> 5-Amino-6-(5'-phosphoribosylamino)uracil. 2,5-Diamino-6-(5-phospho-D-ribosylamino)pyrimidin-4(3H)-one + H2O <=> 5-Amino-6-(5'-phosphoribosylamino)uracil + Ammonia (R03459, EC 3.5.4.26). Catalysed by diaminohydroxyphosphoribosylaminopyrimidine deaminase / 5-amino-6-(5-phosphoribosylamino)uracil reductase: ribD (NTHIC486_00030).
Step 3: 5-Amino-6-(5'-phosphoribosylamino)uracil <=> 5-Amino-6-(5'-phospho-D-ribitylamino)uracil. 5-Amino-6-(5'-phospho-D-ribitylamino)uracil + NADP+ <=> 5-Amino-6-(5'-phosphoribosylamino)uracil + NADPH + H+ (R03458, EC 1.1.1.193). Catalysed by diaminohydroxyphosphoribosylaminopyrimidine deaminase / 5-amino-6-(5-phosphoribosylamino)uracil reductase: ribD.
Step 4: 5-Amino-6-(5'-phospho-D-ribitylamino)uracil <=> 5-Amino-6-(1-D-ribitylamino)uracil. Reaction R07280. No gene is listed for this step.
Step 5: New starting compound: D-Ribulose 5-phosphate <=> L-3,4-Dihydroxybutan-2-one 4-phosphate. D-Ribulose 5-phosphate <=> L-3,4-Dihydroxybutan-2-one 4-phosphate + Formate (R07281, EC 4.1.99.12). Catalysed by 3,4-dihydroxy 2-butanone 4-phosphate synthase: ribB (NTHIC486_00215).
Step 6: 5-Amino-6-(1-D-ribitylamino)uracil + L-3,4-Dihydroxybutan-2-one 4-phosphate <=> 6,7-Dimethyl-8-(D-ribityl)lumazine. 5-Amino-6-(1-D-ribitylamino)uracil + L-3,4-Dihydroxybutan-2-one 4-phosphate <=> 6,7-Dimethyl-8-(D-ribityl)lumazine + 2 H2O + Orthophosphate (R04457, EC 2.5.1.78). Catalysed by 6,7-dimethyl-8-ribityllumazine synthase: ribH (NTHIC486_01201).
Step 7: 6,7-Dimethyl-8-(D-ribityl)lumazine <=> Riboflavin. 2 6,7-Dimethyl-8-(D-ribityl)lumazine <=> Riboflavin + 5-Amino-6-(1-D-ribitylamino)uracil (R00066, EC 2.5.1.9). Catalysed by riboflavin synthase: ribE (NTHIC486_01487).
Step 8: Riboflavin <=> FMN. ATP + Riboflavin <=> ADP + FMN (R00549, EC 2.7.1.26). Catalysed by riboflavin kinase / FMN adenylyltransferase: ribF (NTHIC486_00010).
Step 9: FMN <=> FAD. ATP + FMN <=> Diphosphate + FAD (R00161, EC 2.7.7.2). Catalysed by riboflavin kinase / FMN adenylyltransferase: ribF.

## Menaquinone biosynthesis, chorismate (+ polyprenyl-PP) => menaquinol (module M00116, partly present)
Step 1: Chorismate <=> Isochorismate (R01717, EC 5.4.4.2). Catalysed by menaquinone-specific isochorismate synthase: menF (NTHIC486_00704).
Step 2: Isochorismate <=> 2-Succinyl-5-enolpyruvyl-6-hydroxy-3-cyclohexene-1-carboxylate. Isochorismate + 2-Oxoglutarate <=> 2-Succinyl-5-enolpyruvyl-6-hydroxy-3-cyclohexene-1-carboxylate + CO2 (R08165, EC 2.2.1.9). Catalysed by 2-succinyl-5-enolpyruvyl-6-hydroxy-3-cyclohexene-1-carboxylate synthase: menD (NTHIC486_00705).
Step 3: 2-Succinyl-5-enolpyruvyl-6-hydroxy-3-cyclohexene-1-carboxylate <=> (1R,6R)-6-Hydroxy-2-succinylcyclohexa-2,4-diene-1-carboxylate. 2-Succinyl-5-enolpyruvyl-6-hydroxy-3-cyclohexene-1-carboxylate <=> (1R,6R)-6-Hydroxy-2-succinylcyclohexa-2,4-diene-1-carboxylate + Pyruvate (R08166, EC 4.2.99.20). Catalysed by 2-succinyl-6-hydroxy-2,4-cyclohexadiene-1-carboxylate synthase: menH (NTHIC486_00706).
Step 4: (1R,6R)-6-Hydroxy-2-succinylcyclohexa-2,4-diene-1-carboxylate <=> 2-Succinylbenzoate. 2-Succinylbenzoate + H2O <=> (1R,6R)-6-Hydroxy-2-succinylcyclohexa-2,4-diene-1-carboxylate (R04031, EC 4.2.1.113). Catalysed by o-succinylbenzoate synthase: menC (NTHIC486_00005).
Step 5: 2-Succinylbenzoate <=> 2-Succinylbenzoyl-CoA. ATP + 2-Succinylbenzoate + CoA <=> AMP + Diphosphate + 2-Succinylbenzoyl-CoA (R04030, EC 6.2.1.26). Catalysed by o-succinylbenzoate---CoA ligase: menE (NTHIC486_00837).
Step 6: 2-Succinylbenzoyl-CoA <=> 1,4-Dihydroxy-2-naphthoyl-CoA. 2-Succinylbenzoyl-CoA <=> 1,4-Dihydroxy-2-naphthoyl-CoA + H2O (R07263, EC 4.1.3.36). Catalysed by naphthoate synthase: menB (NTHIC486_00006).
Step 7: 1,4-Dihydroxy-2-naphthoyl-CoA <=> 1,4-Dihydroxy-2-naphthoate. 1,4-Dihydroxy-2-naphthoyl-CoA + H2O <=> 1,4-Dihydroxy-2-naphthoate + CoA (R07262, EC 3.1.2.28). Catalysed by 1,4-dihydroxy-2-naphthoyl-CoA hydrolase: NTHIC486_01581.
Step 8: 1,4-Dihydroxy-2-naphthoate + all-trans-Polyprenyl diphosphate <=> Demethylmenaquinol. all-trans-Polyprenyl diphosphate + 1,4-Dihydroxy-2-naphthoate <=> Demethylmenaquinol + Diphosphate + CO2 (R10757, EC 2.5.1.74). Catalysed by 1,4-dihydroxy-2-naphthoate polyprenyltransferase: menA (NTHIC486_00481).
Step 9: Demethylmenaquinol <=> Menaquinol. Reaction R09736. No gene is listed for this step.

## C5 isoprenoid biosynthesis, non-mevalonate pathway (module M00096, partly present)
Step 1: D-Glyceraldehyde 3-phosphate + Pyruvate <=> 1-Deoxy-D-xylulose 5-phosphate. Pyruvate + D-Glyceraldehyde 3-phosphate <=> 1-Deoxy-D-xylulose 5-phosphate + CO2 (R05636, EC 2.2.1.7). Catalysed by 1-deoxy-D-xylulose-5-phosphate synthase: dxs (NTHIC486_01269).
Step 2: 1-Deoxy-D-xylulose 5-phosphate <=> 2-C-Methyl-D-erythritol 4-phosphate. 2-C-Methyl-D-erythritol 4-phosphate + NADP+ <=> 1-Deoxy-D-xylulose 5-phosphate + NADPH + H+ (R05688, EC 1.1.1.267). Catalysed by 1-deoxy-D-xylulose-5-phosphate reductoisomerase: dxr (NTHIC486_00167).
Step 3: 2-C-Methyl-D-erythritol 4-phosphate <=> 4-(Cytidine 5'-diphospho)-2-C-methyl-D-erythritol. 2-C-Methyl-D-erythritol 4-phosphate + CTP <=> 4-(Cytidine 5'-diphospho)-2-C-methyl-D-erythritol + Diphosphate (R05633, EC 2.7.7.60). Catalysed by 2-C-methyl-D-erythritol 4-phosphate cytidylyltransferase: ispD (NTHIC486_00323).
Step 4: 4-(Cytidine 5'-diphospho)-2-C-methyl-D-erythritol <=> 2-Phospho-4-(cytidine 5'-diphospho)-2-C-methyl-D-erythritol. 4-(Cytidine 5'-diphospho)-2-C-methyl-D-erythritol + ATP <=> 2-Phospho-4-(cytidine 5'-diphospho)-2-C-methyl-D-erythritol + ADP (R05634, EC 2.7.1.148). Catalysed by 4-diphosphocytidyl-2-C-methyl-D-erythritol kinase: ispE (NTHIC486_01482).
Step 5: 2-Phospho-4-(cytidine 5'-diphospho)-2-C-methyl-D-erythritol <=> 2-C-Methyl-D-erythritol 2,4-cyclodiphosphate. 2-Phospho-4-(cytidine 5'-diphospho)-2-C-methyl-D-erythritol <=> 2-C-Methyl-D-erythritol 2,4-cyclodiphosphate + CMP (R05637, EC 4.6.1.12). Catalysed by 2-C-methyl-D-erythritol 2,4-cyclodiphosphate synthase: ispF (NTHIC486_00324).
Step 6: 2-C-Methyl-D-erythritol 2,4-cyclodiphosphate <=> 1-Hydroxy-2-methyl-2-butenyl 4-diphosphate. 2-C-Methyl-D-erythritol 2,4-cyclodiphosphate + 2 Reduced ferredoxin <=> 1-Hydroxy-2-methyl-2-butenyl 4-diphosphate + H2O + 2 Oxidized ferredoxin (R08689, EC 1.17.7.1). Catalysed by (E)-4-hydroxy-3-methylbut-2-enyl-diphosphate synthase: ispG (NTHIC486_00620). Alternatively: 1-Hydroxy-2-methyl-2-butenyl 4-diphosphate + H2O + Oxidized flavodoxin <=> 2-C-Methyl-D-erythritol 2,4-cyclodiphosphate + Reduced flavodoxin (R10859, EC 1.17.7.3). Catalysed by (E)-4-hydroxy-3-methylbut-2-enyl-diphosphate synthase: ispG.
Step 7: 1-Hydroxy-2-methyl-2-butenyl 4-diphosphate <=> Isopentenyl diphosphate. 1-Hydroxy-2-methyl-2-butenyl 4-diphosphate + 2 Reduced ferredoxin + 2 H+ <=> Isopentenyl diphosphate + 2 Oxidized ferredoxin + H2O (R05884, EC 1.17.7.4). Catalysed by 4-hydroxy-3-methylbut-2-en-1-yl diphosphate reductase: ispH (NTHIC486_01762).
Step 8: Isopentenyl diphosphate <=> Dimethylallyl diphosphate. Reaction R01123. No gene is listed for this step.

## Lysine biosynthesis, DAP aminotransferase pathway, aspartate => lysine (module M00527, partly present)
Step 1: L-Aspartate <=> 4-Phospho-L-aspartate. Reaction R00480 (thrA), as in step 1 of module M00018.
Step 2: 4-Phospho-L-aspartate <=> L-Aspartate 4-semialdehyde. Reaction R02291 (asd), as in step 2 of module M00018.
Step 3: L-Aspartate 4-semialdehyde <=> (2S,4S)-4-Hydroxy-2,3,4,5-tetrahydrodipicolinate. L-Aspartate 4-semialdehyde + Pyruvate <=> (2S,4S)-4-Hydroxy-2,3,4,5-tetrahydrodipicolinate + H2O (R10147, EC 4.3.3.7). Catalysed by 4-hydroxy-tetrahydrodipicolinate synthase: dapA (NTHIC486_00739).
Step 4: (2S,4S)-4-Hydroxy-2,3,4,5-tetrahydrodipicolinate <=> 2,3,4,5-Tetrahydrodipicolinate. 2,3,4,5-Tetrahydrodipicolinate + NAD+ + H2O <=> (2S,4S)-4-Hydroxy-2,3,4,5-tetrahydrodipicolinate + NADH + H+ (R04198, EC 1.17.1.8). Catalysed by 4-hydroxy-tetrahydrodipicolinate reductase: dapB (NTHIC486_01206). Alternatively: 2,3,4,5-Tetrahydrodipicolinate + NADP+ + H2O <=> (2S,4S)-4-Hydroxy-2,3,4,5-tetrahydrodipicolinate + NADPH + H+ (R04199, EC 1.17.1.8). Catalysed by 4-hydroxy-tetrahydrodipicolinate reductase: dapB.
Step 5: 2,3,4,5-Tetrahydrodipicolinate <=> LL-2,6-Diaminoheptanedioate. Reaction R07613. No gene is listed for this step.
Step 6: LL-2,6-Diaminoheptanedioate <=> meso-2,6-Diaminoheptanedioate (R02735, EC 5.1.1.7). Catalysed by diaminopimelate epimerase: dapF (NTHIC486_00233).
Step 7: meso-2,6-Diaminoheptanedioate <=> L-Lysine. meso-2,6-Diaminoheptanedioate <=> L-Lysine + CO2 (R00451, EC 4.1.1.20). Catalysed by diaminopimelate decarboxylase: lysA (NTHIC486_00257).

## Ornithine-ammonia cycle (module M00978, partly present)
Step 1: Ammonia <=> L-Glutamine. ATP + L-Glutamate + Ammonia <=> ADP + Orthophosphate + L-Glutamine (R00253, EC 6.3.1.2). Catalysed by glutamine synthetase: glnA (NTHIC486_00109).
Step 2: L-Glutamine <=> Carbamoyl phosphate. Reaction R00575. No gene is listed for this step.
Step 3: Carbamoyl phosphate <=> L-Citrulline. Carbamoyl phosphate + L-Ornithine <=> Orthophosphate + L-Citrulline (R01398, EC 2.1.3.3). Catalysed by ornithine carbamoyltransferase: arcB_1 (NTHIC486_00397).
Step 4: L-Citrulline <=> N-(L-Arginino)succinate. ATP + L-Citrulline + L-Aspartate <=> AMP + Diphosphate + N-(L-Arginino)succinate (R01954, EC 6.3.4.5). Catalysed by argininosuccinate synthase: argG (NTHIC486_01066).
Step 5: N-(L-Arginino)succinate <=> L-Arginine. N-(L-Arginino)succinate <=> Fumarate + L-Arginine (R01086, EC 4.3.2.1). Catalysed by argininosuccinate lyase: argH (NTHIC486_00163).
Step 6: L-Arginine <=> CO2 + Ammonia. Reaction R13308. No gene is listed for this step.

## Phenylalanine biosynthesis, chorismate => phenylpyruvate => phenylalanine (module M00024, partly present)
Step 1: Chorismate <=> Prephenate (R01715, EC 5.4.99.5). Catalysed by chorismate mutase / prephenate dehydratase: pheA (NTHIC486_01597); chorismate mutase / prephenate dehydrogenase: tyrA (NTHIC486_01374).
Step 2: Prephenate <=> Phenylpyruvate. Prephenate <=> Phenylpyruvate + H2O + CO2 (R01373, EC 4.2.1.51). Catalysed by chorismate mutase / prephenate dehydratase: pheA.
Step 3: Phenylpyruvate <=> L-Phenylalanine. L-Phenylalanine + 2-Oxoglutarate <=> Phenylpyruvate + L-Glutamate (R00694, EC 2.6.1.1, 2.6.1.9). Catalysed by aspartate aminotransferase: aspC (NTHIC486_01493); histidinol-phosphate aminotransferase: hisC, hisC2.

## Trehalose biosynthesis, D-glucose-1P => trehalose (module M00565, partly present)
Step 1: D-Glucose 1-phosphate <=> ADP-glucose. ATP + D-Glucose 1-phosphate <=> Diphosphate + ADP-glucose (R00948, EC 2.7.7.27). Catalysed by glucose-1-phosphate adenylyltransferase: glgC (NTHIC486_01348).
Step 2: ADP-glucose <=> Amylose. ADP-glucose + Amylose <=> ADP + Amylose (R02421, EC 2.4.1.21). Catalysed by starch synthase: glgA (NTHIC486_01347).
Step 3: Amylose <=> Starch (R02110, EC 2.4.1.18). Catalysed by 1,4-alpha-glucan branching enzyme: glgB (NTHIC486_01351).
Step 4: Starch <=> Maltodextrin. Reaction R11261. No gene is listed for this step.
Step 5: Maltodextrin <=> 1-alpha-D-[(1->4)-alpha-D-Glucosyl](n-1)-alpha-D-glucopyranoside. Reaction R01824. No gene is listed for this step.
Step 6: 1-alpha-D-[(1->4)-alpha-D-Glucosyl](n-1)-alpha-D-glucopyranoside <=> alpha,alpha-Trehalose. Reaction R11256. No gene is listed for this step.

## C10-C20 isoprenoid biosynthesis, bacteria (module M00364, partly present)
Step 1: Dimethylallyl diphosphate + Isopentenyl diphosphate <=> Geranyl diphosphate. Dimethylallyl diphosphate + Isopentenyl diphosphate <=> Diphosphate + Geranyl diphosphate (R01658, EC 2.5.1.1). Catalysed by farnesyl diphosphate synthase: ispA (NTHIC486_01270).
Step 2: Geranyl diphosphate + Isopentenyl diphosphate <=> trans,trans-Farnesyl diphosphate. Geranyl diphosphate + Isopentenyl diphosphate <=> Diphosphate + trans,trans-Farnesyl diphosphate (R02003, EC 2.5.1.10). Catalysed by farnesyl diphosphate synthase: ispA.
Step 3: trans,trans-Farnesyl diphosphate + Isopentenyl diphosphate <=> Geranylgeranyl diphosphate. Reaction R02061. No gene is listed for this step.

## Further reactions
L-Glutamate <=> L-Glutamyl-tRNA(Glu). tRNA(Glu) + L-Glutamate + ATP <=> L-Glutamyl-tRNA(Glu) + Diphosphate + AMP (R05578, EC 6.1.1.17). Catalysed by glutamyl-tRNA synthetase: gltX (NTHIC486_00717).
Protoporphyrin <=> Heme. Protoporphyrin + Fe2+ <=> Heme + 2 H+ (R00310, EC 4.98.1.1). Catalysed by protoporphyrin/coproporphyrin ferrochelatase: hemH (NTHIC486_01582).
2-Phosphoglycolate <=> Glycolate. 2-Phosphoglycolate + H2O <=> Glycolate + Orthophosphate (R01334, EC 3.1.3.18). Catalysed by phosphoglycolate phosphatase: gph (NTHIC486_00425).
Hydrogen peroxide <=> Oxygen. 2 Hydrogen peroxide <=> Oxygen + 2 H2O (R00009, EC 1.11.1.6). Catalysed by catalase: katA (NTHIC486_00046).
Glycine <=> L-Serine. 5,10-Methylenetetrahydrofolate + Glycine + H2O <=> Tetrahydrofolate + L-Serine (R00945, EC 2.1.2.1). Catalysed by glycine hydroxymethyltransferase: glyA (NTHIC486_00092).
Hydroxypyruvate <=> D-Glycerate. D-Glycerate + NAD+ <=> Hydroxypyruvate + NADH + H+ (R01388, EC 1.1.1.29). Catalysed by glycerate dehydrogenase: NTHIC486_01151.
Glycine <=> Ammonia. Glycine + Tetrahydrofolate + NAD+ <=> 5,10-Methylenetetrahydrofolate + Ammonia + CO2 + NADH + H+ (R01221, EC 1.4.1.27). Catalysed by dihydrolipoyl dehydrogenase: lpdA (NTHIC486_01426).
D-Mannose 6-phosphate <=> D-Mannose 1-phosphate (R01818, EC 5.4.2.8). Catalysed by phosphomannomutase: NTHIC486_00242.
Uroporphyrinogen III <=> Precorrin 2. 2 S-Adenosyl-L-methionine + Uroporphyrinogen III <=> 2 S-Adenosyl-L-homocysteine + Precorrin 2 (R03194, EC 2.1.1.107). Catalysed by uroporphyrin-III C-methyltransferase: NTHIC486_00782.
Anthraniloyl-CoA <=> 2-Methylquinolin-4-ol. Anthraniloyl-CoA + 2 Malonyl-CoA <=> 2-Methylquinolin-4-ol + 3 CO2 + 3 CoA (R12049, EC 2.3.1.-). Catalysed by acyl carrier protein: acpP (NTHIC486_00877).
